1D-myo-inositol hexakisphosphate biosynthesis IV (Dictyostelium) in Ectocarpus
Subsystem of phaeogem Ectocarpus sp3 FEMALE, a genome-scale metabolic model of Ectocarpus. It holds 4 reactions and 8 genes.

- D-glucopyranose 6-phosphate => 1D-myo-inositol 3-monophosphate in the cytosol. 1D-myo-inositol-3-phosphate lyase (isomerizing), encoded by (Ecto_sp3_F_contig2800_8354_1) or (Ecto_sp3_F_contig6215_14238_1) or (Ecto_sp3_F_contig6215_14238_1 and Ecto_sp3_F_contig21393_6426_1) or (Ecto_sp3_F_contig6211_14233_1) or (Ecto_sp3_F_contig2800_8354_1 and Ecto_sp3_F_contig6215_14238_1 and Ecto_sp3_F_contig21393_6426_1).
- D-myo-inositol (3,4,6)-trisphosphate + ATP => D-myo-inositol (1,3,4,6)-tetrakisphosphate + ADP + H+ in the cytosol. RXN-10984, encoded by (Ecto_sp3_F_contig6385_14430_1) or (Ecto_sp3_F_contig7925_16088_1).
- D-myo-inositol (1,3,4,6)-tetrakisphosphate + ATP => H+ + D-myo-inositol 1,3,4,5,6-pentakisphosphate + ADP in the cytosol. ATP:1D-myo-inositol-1,3,4,6-tetrakisphosphate 5-phosphotransferase, encoded by Ecto_sp3_F_contig15276_3687_1.
- ATP + D-myo-inositol 1,3,4,5,6-pentakisphosphate => ADP + phytate + H+ in the cytosol. ATP:1D-myo-inositol 1,3,4,5,6-pentakisphosphate 2-phosphotransferase, encoded by Ecto_sp3_F_contig13071_2356_1.